Nucleotide interconversion in Staphylococcus aureus M0586
Subsystem of AGORA2 Staphylococcus aureus M0586, a genome-scale metabolic model of Staphylococcus aureus M0586, version 2.01. It holds 67 reactions and 30 genes.

reaction | equation | compartment | EC | gene rule | PMID
2,3-Cyclic UMP 3-nucleotidohydrolase | 2,3-cyclic UMP(1-) + H2O -> 3-UMP(2-) + H+ | cytosol | 3.1.4.16 | UIO_RS08145 or UIO_RS11920 | -
2,3-Cyclic CMP 3-nucleotidohydrolase | 2,3-Cyclic CMP + H2O -> 3-cmp + H+ | cytosol | 3.1.4.16 | UIO_RS11920 or UIO_RS08145 | -
2,3-Cyclic AMP 3-nucleotidohydrolase | 2,3-Cyclic AMP + H2O -> 3-AMP(2-) + H+ | cytosol | 3.1.4.16 | UIO_RS11920 or UIO_RS08145 | -
2,3-Cyclic GMP 3-nucleotidohydrolase | 2,3-Cyclic GMP + H2O -> 3-GMP + H+ | cytosol | 3.1.4.16 | UIO_RS08145 or UIO_RS11920 | -
Adenylate Kinase | AMP + ATP <-> 2 ADP | cytosol | 2.7.4.3 | 1158538.3.198_17.peg | -
adenylate kinase (Inorganic triphosphate) | AMP + triphosphate(5-) <-> ADP + Diphosphate | cytosol | 2.7.4.3 | UIO_RS05105 | -
Adentylate Kinase (GTP) | AMP + GTP <-> ADP + GDP | cytosol | 2.7.4.10, 2.7.4.4 | 1158538.3.198_17.peg | -
Adenylate Cyclase | ATP -> 3,5-cyclic AMP(1-) + Diphosphate | cytosol | 4.6.1.1 | UIO_RS11820 or UIO_RS11820 | -
ADPribose Diphosphatase | ADPribose + H2O -> AMP + 2 H+ + alpha-D-Ribose 5-phosphate | cytosol | 3.6.1.13 | UIO_RS15025 | -
3, 5-Bisphosphate Nucleotidase | H2O + adenosine 3,5-bismonophosphate(4-) -> AMP + phosphate | cytosol | 3.1.3.7, 3.1.3.97 | - | -
ATPcytidine 5-Phosphotransferase | ATP + Cytidine -> ADP + CMP + H+ | cytosol | 2.7.1.213, 2.7.1.48 | UIO_RS15575 | -
cytidine kinase (GTP) | Cytidine + GTP -> CMP + GDP + H+ | cytosol | 2.7.1.213, 2.7.1.48 | UIO_RS15575 | -
Cytidylate Kinase (CMP) | ATP + CMP <-> ADP + CDP | cytosol | 2.7.4.14, 2.7.4.25 | UIO_RS14660 | -
adenylate kinase (CTP) | AMP + CTP <-> ADP + CDP | cytosol | - | 1158538.3.198_17.peg | -
Nucleoside-Diphosphate Kinase (ATP:CDP) | ATP + CDP <-> ADP + CTP | cytosol | 2.7.4.6 | UIO_RS14620 | -
ribonucleoside-triphosphate reductase (CTP) | CTP + Reduced thioredoxin -> dCTP + H2O + Oxidized thioredoxin | cytosol | 1.17.4.2 | UIO_RS07000 | -
adenylate kinase (dCTP) | AMP + dCTP <-> ADP + dCDP | cytosol | - | 1158538.3.198_17.peg | -
Cytidylate Kinase (dCMP) | ATP + dCMP <-> ADP + dCDP | cytosol | 2.7.4.13, 2.7.4.14, 2.7.4.25 | UIO_RS14660 | -
Nucleoside-Diphosphate Kinase (ATP:dCDP) | ATP + dCDP <-> ADP + dCTP | cytosol | 2.7.4.6 | UIO_RS14620 | -
Ribonucleoside-Diphosphate Reductase (CDP) | CDP + Reduced thioredoxin -> dCDP + H2O + Oxidized thioredoxin | cytosol | 1.17.4.1 | UIO_RS10955 and UIO_RS10945 and UIO_RS10950 | -
Deoxyuridine Kinase (ATP:Deoxyuridine) | ATP + Deoxyuridine -> ADP + dUMP + H+ | cytosol | 2.7.1.145, 2.7.1.21 | UIO_RS04570 | -
Thymidylate Synthase | dUMP + 5,10-Methylenetetrahydrofolate -> 7,8-Dihydrofolate + dTMP | cytosol | 2.1.1.45 | 1158538.3.2076_20.peg | -
DTMP Kinase | ATP + dTMP -> ADP + dTDP | cytosol | 2.7.4.12, 2.7.4.13, 2.7.4.9 | UIO_RS09665 | -
adenylate kinase (dTTP) | AMP + dTTP <-> ADP + dTDP | cytosol | - | 1158538.3.198_17.peg | -
Nucleoside-Diphosphate Kinase (ATP:dTDP) | ATP + dTDP <-> ADP + dTTP | cytosol | 2.7.4.6 | UIO_RS14620 | -
Deoxyuridine Phosphorylase | Deoxyuridine + phosphate <-> 2-Deoxy-D-ribose 1-phosphate + uracil | cytosol | 2.4.2.1, 2.4.2.2, 2.4.2.3, 2.4.2.4 | (UIO_RS08100 or UIO_RS04665) or UIO_RS04655 | -
Inosine hydrolase | H2O + Inosine -> Hypoxanthine + D-ribose | cytosol | 3.2.2.8 | UIO_RS08625 | -
Nucleoside-Diphosphate Kinase (ATP:GDP) | ATP + GDP <-> ADP + GTP | cytosol | 2.7.4.6 | UIO_RS14620 | -
Nucleoside-Diphosphate Kinase (ATP:UDP) | ATP + UDP <-> ADP + UTP | cytosol | 2.7.4.6 | 1158538.3.2116_16.peg | -
CTP Synthase (NH3) | ATP + Ammonium + UTP -> ADP + CTP + 2 H+ + phosphate | cytosol | 6.3.4.2 | UIO_RS04610 | -
UTPcytidine 5-phosphotransferase | Cytidine + UTP -> CMP + H+ + UDP | cytosol | 2.7.1.48 | UIO_RS15575 | -
ribonucleoside-triphosphate reductase (UTP) | Reduced thioredoxin + UTP -> dUTP + H2O + Oxidized thioredoxin | cytosol | 1.17.4.2 | UIO_RS07000 | -
adenylate kinase (dUTP) | AMP + dUTP <-> ADP + dUDP | cytosol | - | 1158538.3.198_17.peg | -
Nucleoside-Diphosphate Kinase (ATP:dUDP) | ATP + dUDP <-> ADP + dUTP | cytosol | 2.7.4.6 | UIO_RS14620 | -
Uridine triphosphate:AMP phosphotransferase | AMP + UTP <-> ADP + UDP | cytosol | 2.7.4.10 | 1158538.3.198_17.peg | -
5-Nucleotidase (AMP) | AMP + H2O -> Adenosine + phosphate | cytosol | 3.1.3.5 | UIO_RS07600 | -
Purine-Nucleoside Phosphorylase (Adenosine) | Adenosine + phosphate <-> Adenine + alpha-D-Ribose 1-phosphate | cytosol | 2.4.2.1 | UIO_RS08100 or UIO_RS04665 | -
Purine-Nucleoside Phosphorylase (Xanthosine) | phosphate + xanthosine <-> alpha-D-Ribose 1-phosphate + Xanthine | cytosol | 2.4.2.-, 2.4.2.1 | UIO_RS08100 or UIO_RS04665 | -
Ribonucleoside-Diphosphate Reductase (ADP) | ADP + Reduced thioredoxin -> dADP + H2O + Oxidized thioredoxin | cytosol | 1.17.4.1 | UIO_RS10945 and UIO_RS10955 and UIO_RS10950 | -
adenylate kinase (dATP) | AMP + dATP <-> ADP + dADP | cytosol | - | 1158538.3.198_17.peg | -
guanylate kinase (GMPdATP) | dATP + GMP <-> dADP + GDP | cytosol | 2.7.4.8 | UIO_RS13075 | -
Nucleoside-Diphosphate Kinase (ATP:dADP) | ATP + dADP <-> ADP + dATP | cytosol | 2.7.4.6 | UIO_RS14620 | -
ATP:AMP Phosphotransferase Ec:2.7.4.11 | ATP + dAMP(2-) <-> ADP + dADP | cytosol | 2.7.4.11 | UIO_RS05105 | -
Ribonucleoside-Diphosphate Reductase (GDP) | GDP + Reduced thioredoxin -> dGDP + H2O + Oxidized thioredoxin | cytosol | 1.17.4.1 | UIO_RS10955 and UIO_RS10945 and UIO_RS10950 | -
adenylate kinase (dGTP) | AMP + dGTP <-> ADP + dGDP | cytosol | - | 1158538.3.198_17.peg | -
Deoxyguanylate Kinase (dGMP:ATP) | ATP + dGMP <-> ADP + dGDP | cytosol | 2.7.4.12, 2.7.4.13, 2.7.4.8 | UIO_RS13075 | -
Nucleoside-Diphosphate Kinase (ATP:dGDP) | ATP + dGDP <-> ADP + dGTP | cytosol | 2.7.4.6 | UIO_RS14620 | -
Ribonucleoside-Diphosphate Reductase (UDP) | Reduced thioredoxin + UDP -> dUDP + H2O + Oxidized thioredoxin | cytosol | 1.17.4.1 | UIO_RS10950 and UIO_RS10955 and UIO_RS10945 | -
ribonucleoside-triphosphate reductase (ATP) | ATP + Reduced thioredoxin -> dATP + H2O + Oxidized thioredoxin | cytosol | 1.17.4.2 | UIO_RS07000 | -
ribonucleoside-triphosphate reductase (GTP) | GTP + Reduced thioredoxin -> dGTP + H2O + Oxidized thioredoxin | cytosol | 1.17.4.2 | UIO_RS07000 | -
Thymidine Kinase (ATP:Thymidine) | ATP + Thymidine -> ADP + dTMP + H+ | cytosol | 2.7.1.145, 2.7.1.21 | UIO_RS04570 | -
uridylate kinase (UMP) | ATP + UMP -> ADP + UDP | cytosol | 2.7.4.22 | - | -
Adenylosuccinate Synthase | L-aspartate + GTP + IMP -> N6-(1,2-Dicarboxyethyl)-AMP + GDP + 2 H+ + phosphate | cytosol | 6.3.4.4 | 1158538.3.692.peg | -
ITPcytidine 5-phosphotransferase | Cytidine + ITP(3-) -> CMP + H+ + IDP(3-) | cytosol | 2.7.4.14 | UIO_RS14660 | -
Nucleoside-Diphosphate Kinase (ATP:IDP) | ATP + IDP(3-) <-> ADP + ITP(3-) | cytosol | 2.7.4.6 | UIO_RS14620 | -
Deoxyadenosine Kinase | ATP + 2-deoxyadenosine -> ADP + dAMP(2-) + H+ | cytosol | 2.7.1.145, 2.7.1.74, 2.7.1.76 | (UIO_RS10105 or UIO_RS10100) and (UIO_RS10100 or UIO_RS10105) | -
5-Nucleotidase (dAMP) | dAMP(2-) + H2O -> 2-deoxyadenosine + phosphate | cytosol | 3.1.3.5, 3.1.3.89 | UIO_RS07600 | -
Guanylate Kinase (GMP:ATP) | ATP + GMP <-> ADP + GDP | cytosol | 2.7.4.8 | UIO_RS13075 | -
GMP Reductase | GMP + 2 H+ + NADPH -> IMP + NADP+ + Ammonium | cytosol | 1.7.1.7 | 1158538.3.1988.peg | -
IMP Dehydrogenase | H2O + IMP + NAD+ -> H+ + NADH + Xanthosine 5-phosphate | cytosol | 1.1.1.205 | 1158538.3.1056_21.peg | -
GMP Synthase | ATP + L-glutamine + H2O + Xanthosine 5-phosphate -> AMP + L-glutamate + GMP + 2 H+ + Diphosphate | cytosol | 6.3.5.2 | 1158538.3.1055_17.peg | -
5-Nucleotidase (GMP) | GMP + H2O -> Guanosine + phosphate | cytosol | 3.1.3.5 | UIO_RS07600 | -
Guanosine ribohydrolase | Guanosine + H2O -> Guanine + D-ribose | cytosol | 3.2.2.1 | UIO_RS08625 | -
5-Nucleotidase (XMP) | H2O + Xanthosine 5-phosphate -> phosphate + xanthosine | cytosol | 3.1.3.5 | UIO_RS07600 | -
Xanthosine hydrolase | H2O + xanthosine -> D-ribose + Xanthine | cytosol | 3.2.2.8 | UIO_RS08625 | -
5-Nucleotidase (dGMP) | dGMP + H2O -> Deoxyguanosine + phosphate | cytosol | 3.1.3.5, 3.1.3.89 | UIO_RS07600 | -
ATP:Deoxyguanosine 5-Phosphotransferase | ATP + Deoxyguanosine -> ADP + dGMP + H+ | cytosol | 2.7.1.113 | (UIO_RS10105 or UIO_RS10100) and (UIO_RS10100 or UIO_RS10105) | -

Genes: UIO_RS08145, UIO_RS11920, 1158538.3.198_17.peg, UIO_RS05105, UIO_RS11820, UIO_RS15025, 1158538.3.692.peg, UIO_RS04610, UIO_RS15575, UIO_RS14660, UIO_RS10105, UIO_RS10100, UIO_RS13075, UIO_RS09665, UIO_RS04570, UIO_RS08100, UIO_RS04665, UIO_RS04655, 1158538.3.1988.peg, 1158538.3.1055_17.peg, UIO_RS08625, 1158538.3.1056_21.peg, UIO_RS14620, 1158538.3.2116_16.peg, UIO_RS07600, UIO_RS10945, UIO_RS10955, UIO_RS10950, UIO_RS07000, 1158538.3.2076_20.peg